Amino sugar and nucleotide sugar metabolism in Pantoea sp. PSNIH2
Subsystem of KBase model GCF_000784965.1, a genome-scale metabolic model of Pantoea sp. PSNIH2. It holds 13 reactions and 14 genes.
The model file names no subsystems; reactions are grouped by the subsystem or pathway that their identifiers have in BiGG, VMH, KEGG or MetaCyc, so a group may be only a fragment of its pathway.

- H2O + N-Acetyl-D-glucosamine 6-phosphate ⇌ Acetate + D-Glucosamine phosphate in the cytosol. N-Acetyl-D-glucosamine-6-phosphate amidohydrolase (EC 3.5.1.25), encoded by PSNIH2_RS12155.
- H2O + D-Glucosamine phosphate → NH3 + D-fructose-6-phosphate in the cytosol. D-glucosamine-6-phosphate aminohydrolase (ketol isomerizing) (EC 3.5.99.6), encoded by PSNIH2_RS12150.
- D-Glucosamine1-phosphate ⇌ D-Glucosamine phosphate in the cytosol. D-Glucosamine 1-phosphate 1,6-phosphomutase (EC 5.4.2.10), encoded by PSNIH2_RS15860.
- NADP + UDP-MurNAc ⇌ NADPH + H+ + UDP-N-acetylglucosamine enolpyruvate in the cytosol. UDP-N-acetylmuramate:NADP+ oxidoreductase (EC 1.1.1.158, 1.3.1.98), encoded by PSNIH2_RS19370.
- UDP-N-acetylglucosamine + Phosphoenolpyruvate ⇌ Phosphate + UDP-N-acetylglucosamine enolpyruvate in the cytosol. Phosphoenolpyruvate:UDP-N-acetyl-D-glucosamine 1-carboxyvinyl-transferase (EC 2.5.1.7), encoded by PSNIH2_RS15930.
- H2O + Chitobiose → 2 N-Acetyl-D-glucosamine in the cytosol. chitobiose N-acetylglucosaminohydrolase (EC 3.2.1.52), encoded by PSNIH2_RS12125 and PSNIH2_RS15710.
- Acetyl-CoA + D-Glucosamine1-phosphate → CoA + H+ + N-Acetyl-D-glucosamine1-phosphate in the cytosol. Acetyl-CoA:D-glucosamine-1-phosphate N-acetyltransferase (EC 2.3.1.157), encoded by PSNIH2_RS17470.
- UTP + N-Acetyl-D-glucosamine1-phosphate ⇌ PPi + UDP-N-acetylglucosamine in the cytosol. UTP:N-acetyl-alpha-D-glucosamine-1-phosphate uridylyltransferase (EC 2.7.7.23), encoded by PSNIH2_RS17470.
- H2O + UDP-N-acetylglucosamine → UDP + N-Acetyl-D-mannosamine in the cytosol. UDP-N-acetyl-D-glucosamine 2-epimerase (EC 3.2.1.183, 5.1.3.14), encoded by PSNIH2_RS16615.
- ATP + N-Acetyl-D-mannosamine ⇌ ADP + H+ + N-Acetylmannosamine 6-phosphate in the cytosol. ATP:N-acyl-D-mannosamine 6-phosphotransferase (EC 2.7.1.60), encoded by PSNIH2_RS09670.
- UDP-N-acetylglucosamine ⇌ UDP-N-acetyl-D-galactosamine in the cytosol. UDP-N-acetyl-D-glucosamine 4-epimerase (EC 5.1.3.2, 5.1.3.7), encoded by PSNIH2_RS05130 and PSNIH2_RS06330 and PSNIH2_RS05160.
- UDP-N-acetylglucosamine ⇌ UDP-N-acetyl-D-mannosamine in the cytosol. UDP-N-acetyl-D-glucosamine 2-epimerase (EC 5.1.3.14), encoded by PSNIH2_RS16615.
- H2O + 2 NAD + UDP-N-acetyl-D-mannosamine ⇌ 2 NADH + 3 H+ + UDP-N-acetyl-D-mannosaminouronate in the cytosol. UDP-N-acetyl-D-mannosamine:NAD+ 1-oxidoreductase (EC 1.1.1.-, 1.1.1.336), encoded by PSNIH2_RS16610.

Genes: PSNIH2_RS16615, PSNIH2_RS05130, PSNIH2_RS06330, PSNIH2_RS05160, PSNIH2_RS12155, PSNIH2_RS16610, PSNIH2_RS09670, PSNIH2_RS12150, PSNIH2_RS19370, PSNIH2_RS15930, PSNIH2_RS12125, PSNIH2_RS15710, PSNIH2_RS17470, PSNIH2_RS15860